One subsystem of Path2Models BMID000000140225, a genome-scale metabolic model of Xanthomonas axonopodis pv. citrumelo F1: 5 reactions and 8 genes.
The model assigns no subsystems; reactions are grouped by the KEGG pathway of their KEGG reaction, so a group may be only a fragment of its pathway. Arrows are two-way because the pipeline did not curate directions.

1. UDP-N-acetylmuramoyl-L-alanine:D-glutamate ligase(ADP-forming), EC 6.3.2.9
   H(+) + ADP + phosphate + UDP-N-acetylmuramoyl-L-alanyl-D-glutamate(4-) <-> UDP-N-acetylmuramoyl-L-alaninate(3-) + ATP + D-glutamate  (intracellular)
   Genes: XACM_2840
   KEGG R02783

2. UDP-N-acetylmuramate:L-alanine ligase (ADP-forming), EC 6.3.2.8
   H(+) + UDP-N-acetylmuramoyl-L-alaninate(3-) + ADP + phosphate <-> ATP + L-alanine zwitterion + UDP-N-acetyl-alpha-D-muramate  (intracellular)
   Genes: XACM_0776
   KEGG R03193

3. L-Glutamine amidohydrolase, EC 1.4.1.13, 1.4.7.1, 3.5.1.2, 3.5.1.38, 4.3.3.6, 6.3.5.4, 6.3.5.5
   H2O + L-glutamine zwitterion <-> NH4(+) + L-glutamate  (intracellular)
   Genes: XACM_0189 or XACM_2457 or XACM_2459
   KEGG R00256

4. L-glutamate:NAD+ oxidoreductase (deaminating), EC 1.4.1.2, 1.4.1.3, 1.4.1.4
   H2O + NAD(+) + L-glutamate <-> H(+) + NADH(2-) + NH4(+) + 2-oxoglutarate  (intracellular)
   Genes: XACM_2474 or XACM_0034 or XACM_0035
   KEGG R00243

5. L-Glutamate:NADP+ oxidoreductase (deaminating), EC 1.4.1.13, 1.4.1.2, 1.4.1.3, 1.4.1.4
   H2O + NADP(+) + L-glutamate <-> H(+) + NH4(+) + 2-oxoglutarate + NADPH  (intracellular)
   Genes: XACM_0034 or XACM_0035 or XACM_2474
   KEGG R00248

Genes: XACM_2474, XACM_0034, XACM_0035, XACM_0776, XACM_2840, XACM_0189, XACM_2457, XACM_2459

Subsystem: D-Glutamine and D-glutamate metabolism